A KEGG organism pathway
Organism: Salmonella enterica subsp. enterica serovar Agona 24249 (Prokaryotes > Bacteria > Enterobacteria > Salmonella)
Derived from the reference map by orthology, which does not show that the pathway is active here.

## Reaction sequence 1
Step 1: L-Glutamate => N-Acetyl-L-glutamate. Acetyl-CoA + L-Glutamate <=> CoA + N-Acetyl-L-glutamate (R00259, EC 2.3.1.1). Catalysed by amino-acid N-acetyltransferase: Q786_14465.
Step 2: N-Acetyl-L-glutamate => N-Acetyl-L-glutamate 5-phosphate. ATP + N-Acetyl-L-glutamate <=> ADP + N-Acetyl-L-glutamate 5-phosphate (R02649, EC 2.7.2.8). Catalysed by acetylglutamate kinase: Q786_20210.
Step 3: N-Acetyl-L-glutamate 5-phosphate => N-Acetyl-L-glutamate 5-semialdehyde. N-Acetyl-L-glutamate 5-semialdehyde + Orthophosphate + NADP+ <=> N-Acetyl-L-glutamate 5-phosphate + NADPH + H+ (R03443, EC 1.2.1.38). Catalysed by N-acetyl-gamma-glutamyl-phosphate reductase: Q786_20205.
Step 4: N-Acetyl-L-glutamate 5-semialdehyde => N-Acetylornithine. N-Acetylornithine + 2-Oxoglutarate <=> N-Acetyl-L-glutamate 5-semialdehyde + L-Glutamate (R02283, EC 2.6.1.11). Catalysed by acetylornithine/N-succinyldiaminopimelate aminotransferase: argD (Q786_16915).
Step 5: N-Acetylornithine => L-Ornithine. N-Acetylornithine + H2O <=> Acetate + L-Ornithine (R00669, EC 3.5.1.16). Catalysed by acetylornithine deacetylase: Q786_20200.

## Reaction sequence 2
Step 1: Carbamoyl phosphate + L-Ornithine => L-Citrulline. Carbamoyl phosphate + L-Ornithine <=> Orthophosphate + L-Citrulline (R01398, EC 2.1.3.3). Catalysed by ornithine carbamoyltransferase: Q786_21995, Q786_22015.
Step 2: L-Citrulline + L-Aspartate => N-(L-Arginino)succinate. ATP + L-Citrulline + L-Aspartate <=> AMP + Diphosphate + N-(L-Arginino)succinate (R01954, EC 6.3.4.5). Catalysed by argininosuccinate synthase: Q786_16030.
Step 3: N-(L-Arginino)succinate => L-Arginine + Fumarate. N-(L-Arginino)succinate <=> Fumarate + L-Arginine (R01086, EC 4.3.2.1). Catalysed by argininosuccinate lyase: Q786_20215.

## Reaction sequence 3 (genes listed for only part of it)
Step 1: Ammonia => L-Glutamine. ATP + L-Glutamate + Ammonia <=> ADP + Orthophosphate + L-Glutamine (R00253, EC 6.3.1.2). Catalysed by glutamine synthetase: glnA (Q786_19640).
Step 2: L-Glutamine => Carbamoyl phosphate. 2 ATP + L-Glutamine + HCO3- + H2O <=> 2 ADP + Orthophosphate + L-Glutamate + Carbamoyl phosphate (R00575, EC 6.3.5.5). Catalysed by carbamoyl-phosphate synthase large subunit: carB (Q786_00330); carbamoyl-phosphate synthase small subunit: Q786_00325.
Step 3: Carbamoyl phosphate => L-Citrulline. Reaction R01398 (Q786_21995, Q786_22015), as in step 1 of reaction sequence 2.
Step 4: L-Citrulline => N-(L-Arginino)succinate. Reaction R01954 (Q786_16030), as in step 2 of reaction sequence 2.
Step 5: N-(L-Arginino)succinate => L-Arginine. Reaction R01086 (Q786_20215), as in step 3 of reaction sequence 2.
Step 6: L-Arginine => CO2 + Ammonia. Reaction R13308. No gene is listed for this step.

## Further reactions
N-Acetyl-L-citrulline => L-Citrulline. N-Acetyl-L-citrulline + H2O <=> Acetate + L-Citrulline (R09107, EC 3.5.1.16). Catalysed by acetylornithine deacetylase: Q786_20200.
L-Glutamate <=> Ammonia. L-Glutamate + NAD+ + H2O <=> 2-Oxoglutarate + Ammonia + NADH + H+ (R00243, EC 1.4.1.3). Catalysed by glutamate dehydrogenase (NAD(P)+): Q786_06210.
Ammonia <=> Carbamoyl phosphate. ATP + Ammonia + HCO3- <=> ADP + Carbamoyl phosphate + H2O (R00150, EC 2.7.2.2). Catalysed by carbamate kinase: Q786_02625, Q786_22000.
L-Glutamate <=> Ammonia. L-Glutamate + NADP+ + H2O <=> 2-Oxoglutarate + Ammonia + NADPH + H+ (R00248, EC 1.4.1.3, 1.4.1.4). Catalysed by glutamate dehydrogenase (NAD(P)+): Q786_06210; glutamate dehydrogenase (NADP+): Q786_08760.
L-Arginine <=> L-Citrulline. L-Arginine + H2O <=> L-Citrulline + Ammonia (R00552, EC 3.5.3.6). Catalysed by arginine deiminase: Q786_22005.
L-Glutamine => Ammonia. L-Glutamine + H2O <=> L-Glutamate + Ammonia (R00256, EC 3.5.1.2, 6.3.5.5). Catalysed by glutaminase: Q786_07615; carbamoyl-phosphate synthase large subunit: carB; carbamoyl-phosphate synthase small subunit: Q786_00325.
2-Oxoglutarate => L-Glutamate. L-Alanine + 2-Oxoglutarate <=> Pyruvate + L-Glutamate (R00258, EC 2.6.1.2). Catalysed by alanine-synthesizing transaminase: Q786_11500.
2-Oxoglutarate => L-Glutamate. L-Aspartate + 2-Oxoglutarate <=> Oxaloacetate + L-Glutamate (R00355, EC 2.6.1.1). Catalysed by aspartate aminotransferase: Q786_04665.

Name of this pathway: Arginine biosynthesis - Salmonella enterica subsp. enterica serovar Agona 24249
KEGG pathway sens00220
Class: Metabolism > Amino acid metabolism

## Modules complete in this genome
Ornithine biosynthesis, glutamate => ornithine (M00028)
Arginine biosynthesis, ornithine => arginine (M00844)
